iteration3_140423_iDMisotopomer_Toya2010comparison_PGI (dmccloskey/SBaaS): Nucleotide Salvage Pathway
Organism: Escherichia coli str. K-12 substr. MG1655
117 reactions and 46 genes.

1. adenylate kinase (ADK1), EC 2.7.4.3
   AMP + ATP -> 2 ADP  (cytoplasm)
   Genes: adk [b0474]

2. adentylate kinase (GTP) (ADK3), EC 2.7.4.10, 2.7.4.4
   GTP + AMP -> GDP + ADP  (cytoplasm)
   Genes: adk [b0474]

3. adenylate cyclase (ADNCYC), EC 4.6.1.1
   ATP -> Diphosphate + cAMP  (cytoplasm)
   Genes: cyaA [b3806]

4. 3',5'-cyclic-nucleotide phosphodiesterase (PDE1), EC 3.1.4.17, 3.1.4.53
   cAMP + H2O -> H+ + AMP  (cytoplasm)
   Genes: dosP [b1489]

5. AMP nucleosidase (AMPN), EC 3.2.2.4
   H2O + AMP -> Adenine + alpha-D-Ribose 5-phosphate  (cytoplasm)
   Genes: amn [b1982]

6. adenine deaminase (ADD), EC 3.5.4.2
   Adenine + H2O + H+ -> Hypoxanthine + Ammonium  (cytoplasm)
   Genes: adeD [b3665]

7. hypoxanthine phosphoribosyltransferase (Hypoxanthine) (HXPRT), EC 2.4.2.8
   5-Phospho-alpha-D-ribose 1-diphosphate + Hypoxanthine -> Diphosphate + IMP  (cytoplasm)
   Genes: gpt [b0238] or hpt [b0125]

8. 5'-nucleotidase (IMP) (NTD11), EC 3.1.3.5, 3.1.3.99
   H2O + IMP -> Phosphate + Inosine  (cytoplasm)
   Genes: umpG [b2744]

9. insosine kinase (INSK), EC 2.7.1.73
   Inosine + ATP -> H+ + ADP + IMP  (cytoplasm)
   Genes: gsk [b0477]

10. purine-nucleoside phosphorylase (Inosine) (PUNP5), EC 2.4.2.1, 2.4.2.15
   Inosine + Phosphate -> Hypoxanthine + alpha-D-Ribose 1-phosphate  (cytoplasm)
   Genes: xapA [b2407] or deoD [b4384]

11. PUNP5_reverse
   Hypoxanthine + alpha-D-Ribose 1-phosphate -> Inosine + Phosphate  (cytoplasm)
   Genes: xapA [b2407] or deoD [b4384]

12. PUNP6_reverse
   Hypoxanthine + 2-Deoxy-D-ribose 1-phosphate -> Phosphate + Deoxyinosine  (cytoplasm)
   Genes: xapA [b2407] or deoD [b4384]

13. purine-nucleoside phosphorylase (Deoxyinosine) (PUNP6), EC 2.4.2.1, 2.4.2.4
   Phosphate + Deoxyinosine -> Hypoxanthine + 2-Deoxy-D-ribose 1-phosphate  (cytoplasm)
   Genes: xapA [b2407] or deoD [b4384]

14. DURIPP_reverse
   2-Deoxy-D-ribose 1-phosphate + Uracil -> Deoxyuridine + Phosphate  (cytoplasm)
   Genes: deoA [b4382] or deoD [b4384]

15. deoxyuridine kinase (ATP:Deoxyuridine) (DURIK1), EC 2.7.1.145, 2.7.1.21
   Deoxyuridine + ATP -> dUMP + H+ + ADP  (cytoplasm)
   Genes: tdk [b1238]

16. 5'-nucleotidase (dUMP) (NTD1), EC 3.1.3.5, 3.1.3.89
   H2O + dUMP -> Deoxyuridine + Phosphate  (cytoplasm)
   Genes: yfbR [b2291] or umpG [b2744] or yjjG [b4374]

17. deoxyuridine phosphorylase (DURIPP), EC 2.4.2.1, 2.4.2.2, 2.4.2.3
   Deoxyuridine + Phosphate -> 2-Deoxy-D-ribose 1-phosphate + Uracil  (cytoplasm)
   Genes: deoA [b4382] or deoD [b4384]

18. PUNP2_reverse
   Adenine + 2-Deoxy-D-ribose 1-phosphate -> Deoxyadenosine + Phosphate  (cytoplasm)
   Genes: deoD [b4384]

19. Deoxyadenosine deaminase (DADA), EC 3.5.4.4
   H2O + H+ + Deoxyadenosine -> Ammonium + Deoxyinosine  (cytoplasm)
   Genes: add [b1623]

20. purine-nucleoside phosphorylase (Deoxyadenosine) (PUNP2), EC 2.4.2.1
   Phosphate + Deoxyadenosine -> Adenine + 2-Deoxy-D-ribose 1-phosphate  (cytoplasm)
   Genes: deoD [b4384]

21. PUNP4_reverse
   Guanine + 2-Deoxy-D-ribose 1-phosphate -> Phosphate + Deoxyguanosine  (cytoplasm)
   Genes: xapA [b2407] or deoD [b4384]

22. purine-nucleoside phosphorylase (Deoxyguanosine) (PUNP4), EC 2.4.2.1, 2.4.2.4
   Phosphate + Deoxyguanosine -> Guanine + 2-Deoxy-D-ribose 1-phosphate  (cytoplasm)
   Genes: xapA [b2407] or deoD [b4384]

23. TMDPP_reverse
   Thymine + 2-Deoxy-D-ribose 1-phosphate -> Thymidine + Phosphate  (cytoplasm)
   Genes: deoA [b4382]

24. thymidine kinase (ATP:thymidine) (TMDK1), EC 2.7.1.145, 2.7.1.21
   Thymidine + ATP -> dTMP + H+ + ADP  (cytoplasm)
   Genes: tdk [b1238]

25. dTMP kinase (DTMPK), EC 2.7.4.12, 2.7.4.13, 2.7.4.9
   dTMP + ATP -> dTDP + ADP  (cytoplasm)
   Genes: tmk [b1098]

26. nucleoside-diphosphate kinase (ATP:dTDP) (NDPK4), EC 2.7.4.6
   dTDP + ATP -> ADP + dTTP  (cytoplasm)
   Genes: adk [b0474] or ndk [b2518]

27. Nucleoside triphosphate pyrophosphorylase (dttp) (NTPP7), EC 3.6.1.19, 3.6.1.9
   H2O + dTTP -> dTMP + H+ + Diphosphate  (cytoplasm)
   Genes: mazG [b2781] or nudI [b2251]

28. 5'-nucleotidase (dTMP) (NTD5), EC 3.1.3.35, 3.1.3.5, 3.1.3.89
   dTMP + H2O -> Phosphate + Thymidine  (cytoplasm)
   Genes: yfbR [b2291] or umpG [b2744] or yjjG [b4374]

29. thymidine phosphorylase (TMDPP), EC 2.4.2.2, 2.4.2.4
   Thymidine + Phosphate -> Thymine + 2-Deoxy-D-ribose 1-phosphate  (cytoplasm)
   Genes: deoA [b4382]

30. NDPK4_reverse
   ADP + dTTP -> dTDP + ATP  (cytoplasm)
   Genes: adk [b0474] or ndk [b2518]

31. DTMPK_reverse
   dTDP + ADP -> dTMP + ATP  (cytoplasm)
   Genes: tmk [b1098]

32. guanine phosphoribosyltransferase (GUAPRT), EC 2.4.2.22, 2.4.2.7, 2.4.2.8
   5-Phospho-alpha-D-ribose 1-diphosphate + Guanine -> GMP + Diphosphate  (cytoplasm)
   Genes: gpt [b0238] or hpt [b0125]

33. guanylate kinase (GMP:ATP) (GK1), EC 2.7.4.8
   ATP + GMP -> GDP + ADP  (cytoplasm)
   Genes: gmk [b3648]

34. 5'-nucleotidase (GMP) (NTD9), EC 3.1.3.5
   H2O + GMP -> Phosphate + Guanosine  (cytoplasm)
   Genes: umpG [b2744]

35. guanosine kinase (GSNK), EC 2.7.1.73
   ATP + Guanosine -> H+ + ADP + GMP  (cytoplasm)
   Genes: gsk [b0477]

36. purine-nucleoside phosphorylase (Guanosine) (PUNP3), EC 2.4.2.1, 2.4.2.15
   Phosphate + Guanosine -> Guanine + alpha-D-Ribose 1-phosphate  (cytoplasm)
   Genes: xapA [b2407] or deoD [b4384]

37. PUNP3_reverse
   Guanine + alpha-D-Ribose 1-phosphate -> Phosphate + Guanosine  (cytoplasm)
   Genes: xapA [b2407] or deoD [b4384]

38. PUNP1_reverse
   Adenine + alpha-D-Ribose 1-phosphate -> Adenosine + Phosphate  (cytoplasm)
   Genes: deoD [b4384]

39. Adenosine deaminase (ADA), EC 3.5.4.4
   H2O + Adenosine + H+ -> Inosine + Ammonium  (cytoplasm)
   Genes: add [b1623]

40. adenosine kinase (ADNK1), EC 2.7.1.20, 2.7.1.74
   Adenosine + ATP -> H+ + ADP + AMP  (cytoplasm)
   Genes: adk [b0474]

41. purine-nucleoside phosphorylase (Adenosine) (PUNP1), EC 2.4.2.1
   Adenosine + Phosphate -> Adenine + alpha-D-Ribose 1-phosphate  (cytoplasm)
   Genes: deoD [b4384]

42. adenine phosphoribosyltransferase (ADPT), EC 2.4.2.7, 2.4.2.8
   5-Phospho-alpha-D-ribose 1-diphosphate + Adenine -> Diphosphate + AMP  (cytoplasm)
   Genes: apt [b0469]

43. PUNP7_reverse
   Xanthine + alpha-D-Ribose 1-phosphate -> Xanthosine + Phosphate  (cytoplasm)
   Genes: xapA [b2407]

44. purine-nucleoside phosphorylase (Xanthosine) (PUNP7), EC 2.4.2.-, 2.4.2.1
   Xanthosine + Phosphate -> Xanthine + alpha-D-Ribose 1-phosphate  (cytoplasm)
   Genes: xapA [b2407]

45. PYNP2r_reverse
   alpha-D-Ribose 1-phosphate + Uracil -> Uridine + Phosphate  (cytoplasm)
   Genes: udp [b3831]

46. pyrimidine-nucleoside phosphorylase (uracil) (PYNP2r), EC 2.4.2.2, 2.4.2.3
   Uridine + Phosphate -> Uracil + alpha-D-Ribose 1-phosphate  (cytoplasm)
   Genes: udp [b3831]

47. uracil phosphoribosyltransferase (UPPRT), EC 2.4.2.9
   5-Phospho-alpha-D-ribose 1-diphosphate + Uracil -> UMP + Diphosphate  (cytoplasm)
   Genes: upp [b2498]

48. 5'-nucleotidase (UMP) (NTD2), EC 3.1.3.5
   H2O + UMP -> Uridine + Phosphate  (cytoplasm)
   Genes: umpG [b2744] or yjjG [b4374]

49. uridine kinase (GTP:Uridine) (URIK2), EC 2.7.1.48
   GTP + Uridine -> GDP + UMP + H+  (cytoplasm)
   Genes: udk [b2066]

50. UMP kinase (UMPK), EC 2.7.4.14, 2.7.4.22, 2.7.4.4
   UMP + ATP -> UDP + ADP  (cytoplasm)
   Genes: cmk [b0910] or pyrH [b0171]

51. DURADx_reverse
   NADH + H+ + Uracil -> 5,6-dihydrouracil + NAD+  (cytoplasm)
   Genes: preA [b2147] and preT [b2146]

52. dihydrouracil dehydrogenase (NAD) (DURADx), EC 1.3.1.1
   5,6-dihydrouracil + NAD+ -> NADH + H+ + Uracil  (cytoplasm)
   Genes: preA [b2147] and preT [b2146]

53. xanthine phosphoribosyltransferase (XPPT), EC 2.4.2.22, 2.4.2.8
   Xanthine + 5-Phospho-alpha-D-ribose 1-diphosphate -> Diphosphate + Xanthosine 5'-phosphate  (cytoplasm)
   Genes: gpt [b0238]

54. 5'-nucleotidase (XMP) (NTD10), EC 3.1.3.5
   H2O + Xanthosine 5'-phosphate -> Xanthosine + Phosphate  (cytoplasm)
   Genes: umpG [b2744]

55. thymidylate synthase (TMDS), EC 2.1.1.45
   dUMP + 5,10-Methylenetetrahydrofolate -> dTMP + 7,8-Dihydrofolate  (cytoplasm)
   Genes: thyA [b2827]

56. Ap4A synthetase (AP4AS), EC 2.7.7
   H+ + 2 ATP -> P1,P4-Bis(5'-adenosyl) tetraphosphate + Diphosphate  (cytoplasm)
   Genes: lysU [b4129]

57. Ap4A hydrolase (AP4AH), EC 3.6.1.41
   P1,P4-Bis(5'-adenosyl) tetraphosphate + H2O -> 2 ADP + 2 H+  (cytoplasm)
   Genes: apaH [b0049]

58. ATP amine hydrolysis (spontaneous) (ATPHs), EC 3.5.4.17, 3.5.4.18
   H2O + H+ + ATP -> ITP + Ammonium  (cytoplasm)
   Genes: none (spontaneous)

59. adentylate kinase (ITP) (ADK4)
   ITP + AMP -> IDP + ADP  (cytoplasm)
   Genes: adk [b0474]

60. ADK4_reverse
   ADP + IDP -> ITP + AMP  (cytoplasm)
   Genes: adk [b0474]

61. nucleoside-triphosphatase (ITP) (NTP10), EC 3.6.1, 3.6.1.5
   H2O + ITP -> H+ + IDP + Phosphate  (cytoplasm)
   Genes: rsgA [b4161] or yjjX [b4394]

62. Nucleoside triphosphate pyrophosphorylase (itp) (NTPP9), EC 3.6.1.-, 3.6.1.8, 3.6.1.9
   H2O + ITP -> H+ + Diphosphate + IMP  (cytoplasm)
   Genes: rdgB [b2954]

63. CMP nucleosidase (CMPN), EC 3.2.2.10
   H2O + CMP -> Cytosine + alpha-D-Ribose 5-phosphate  (cytoplasm)

64. Cytosine deaminase (CSND), EC 3.5.4.1
   H2O + H+ + Cytosine -> Ammonium + Uracil  (cytoplasm)
   Genes: codA [b0337]

65. cytidylate kinase (CMP) (CYTK1), EC 2.7.4.14, 2.7.4.25
   CMP + ATP -> ADP + CDP  (cytoplasm)
   Genes: cmk [b0910]

66. nucleoside-diphosphate kinase (ATP:CDP) (NDPK3), EC 2.7.4.6
   ATP + CDP -> CTP + ADP  (cytoplasm)
   Genes: ndk [b2518] or adk [b0474]

67. nucleoside-triphosphatase (CTP) (NTP5), EC 3.6.1.15, 3.6.1.5
   H2O + CTP -> H+ + Phosphate + CDP  (cytoplasm)
   Genes: rsgA [b4161]

68. ribonucleoside-diphosphate reductase (CDP) (RNDR3), EC 1.17.4.1
   Reduced thioredoxin + CDP -> H2O + dCDP + Oxidized thioredoxin  (cytoplasm)
   Genes: ((nrdA [b2234] and nrdB [b2235]) and trxA [b3781]) or ((nrdA [b2234] and nrdB [b2235]) and trxC [b2582])

69. nucleoside-diphosphate kinase (ATP:dCDP) (NDPK7), EC 2.7.4.6
   dCDP + ATP -> ADP + dCTP  (cytoplasm)
   Genes: adk [b0474] or ndk [b2518]

70. Nucleoside triphosphate pyrophosphorylase (dctp) (NTPP3), EC 3.6.1.12, 3.6.1.65, 3.6.1.9
   H2O + dCTP -> dCMP + H+ + Diphosphate  (cytoplasm)
   Genes: mazG [b2781] or nudI [b2251] or nudG [b1759]

71. cytidylate kinase (dCMP) (CYTK2), EC 2.7.4.13, 2.7.4.14, 2.7.4.25
   dCMP + ATP -> dCDP + ADP  (cytoplasm)
   Genes: cmk [b0910]

72. CYTK2_reverse
   dCDP + ADP -> dCMP + ATP  (cytoplasm)
   Genes: cmk [b0910]

73. 5'-nucleotidase (dCMP) (NTD3), EC 3.1.3.5, 3.1.3.89
   dCMP + H2O -> Phosphate + Deoxycytidine  (cytoplasm)
   Genes: umpG [b2744] or yfbR [b2291]

74. deoxycytidine deaminase (DCYTD), EC 3.5.4.5
   H2O + H+ + Deoxycytidine -> Deoxyuridine + Ammonium  (cytoplasm)
   Genes: cdd [b2143]

75. NDPK7_reverse
   ADP + dCTP -> dCDP + ATP  (cytoplasm)
   Genes: adk [b0474] or ndk [b2518]

76. CYTK1_reverse
   ADP + CDP -> CMP + ATP  (cytoplasm)
   Genes: cmk [b0910]

77. Nucleoside triphosphate pyrophosphorylase (ctp) (NTPP4), EC 3.6.1.65, 3.6.1.8, 3.6.1.9
   H2O + CTP -> H+ + Diphosphate + CMP  (cytoplasm)
   Genes: nudG [b1759] or mazG [b2781]

78. NDPK3_reverse
   CTP + ADP -> ATP + CDP  (cytoplasm)
   Genes: ndk [b2518] or adk [b0474]

79. guanylate cyclase (GUACYC), EC 4.6.1.1, 4.6.1.2
   GTP -> Diphosphate + 3',5'-Cyclic GMP  (cytoplasm)

80. 3',5'-cyclic-nucleotide phosphodiesterase (PDE4), EC 3.1.4.17, 3.1.4.35
   3',5'-Cyclic GMP + H2O -> H+ + GMP  (cytoplasm)
   Genes: dosP [b1489]

81. nucleoside-diphosphate kinase (ATP:GDP) (NDPK1), EC 2.7.4.6
   GDP + ATP -> GTP + ADP  (cytoplasm)
   Genes: adk [b0474] or ndk [b2518]

82. nucleoside-diphosphate kinase (ATP:UDP) (NDPK2), EC 2.7.4.6
   UDP + ATP -> ADP + UTP  (cytoplasm)
   Genes: adk [b0474] or ndk [b2518]

83. Nucleoside triphosphate pyrophosphorylase (utp) (NTPP8), EC 3.6.1.8, 3.6.1.9
   H2O + UTP -> UMP + H+ + Diphosphate  (cytoplasm)
   Genes: mazG [b2781]

84. NDPK2_reverse
   ADP + UTP -> UDP + ATP  (cytoplasm)
   Genes: adk [b0474] or ndk [b2518]

85. 5'-nucleotidase (CMP) (NTD4), EC 3.1.3.5, 3.1.3.91
   H2O + CMP -> Phosphate + Cytidine  (cytoplasm)
   Genes: umpG [b2744]

86. cytidine deaminase (CYTD), EC 3.5.4.5
   H2O + H+ + Cytidine -> Ammonium + Uridine  (cytoplasm)
   Genes: cdd [b2143]

87. cytidine kinase (GTP) (CYTDK2), EC 2.7.1.213, 2.7.1.48
   GTP + Cytidine -> GDP + H+ + CMP  (cytoplasm)
   Genes: udk [b2066]

88. 5'-nucleotidase (AMP) (NTD7), EC 3.1.3.5
   H2O + AMP -> Adenosine + Phosphate  (cytoplasm)
   Genes: umpG [b2744]

89. nucleoside-triphosphatase (ATP) (NTP1), EC 3.6.1.15, 3.6.1.3, 3.6.1.5
   H2O + ATP -> ADP + H+ + Phosphate  (cytoplasm)
   Genes: hscC [b0650] or rsgA [b4161]

90. nucleoside-triphosphatase (GTP) (NTP3), EC 3.6.1.15, 3.6.1.5, 3.6.5.1
   H2O + GTP -> GDP + H+ + Phosphate  (cytoplasm)
   Genes: rsgA [b4161]

91. Nucleoside triphosphate pyrophosphorylase (gtp) (NTPP2), EC 3.6.1.-, 3.6.1.8, 3.6.1.9
   H2O + GTP -> H+ + GMP + Diphosphate  (cytoplasm)
   Genes: mutT [b0099] or mazG [b2781]

92. Nucleoside triphosphate pyrophosphorylase (atp) (NTPP6), EC 3.6.1.8, 3.6.1.9
   H2O + ATP -> H+ + AMP + Diphosphate  (cytoplasm)
   Genes: mazG [b2781]

93. Nucleoside triphosphate tripolyhydrolase (NTPTP2)
   H2O + GTP -> Inorganic triphosphate + Guanosine  (cytoplasm)
   Genes: dgt [b0160]

94. ribonucleoside-diphosphate reductase (ADP) (RNDR1), EC 1.17.4.1
   Reduced thioredoxin + ADP -> H2O + dADP + Oxidized thioredoxin  (cytoplasm)
   Genes: ((nrdA [b2234] and nrdB [b2235]) and trxC [b2582]) or ((nrdA [b2234] and nrdB [b2235]) and trxA [b3781])

95. nucleoside-diphosphate kinase (ATP:dADP) (NDPK8), EC 2.7.4.6
   dADP + ATP -> ADP + dATP  (cytoplasm)
   Genes: adk [b0474] or ndk [b2518]

96. dATP amine hydrolysis (spontaneous) (DATPHs)
   H2O + H+ + dATP -> dITP + Ammonium  (cytoplasm)
   Genes: none (spontaneous)

97. Nucleoside triphosphate pyrophosphorylase (ditp) (NTPP10), EC 3.6.1.-, 3.6.1.66
   H2O + dITP -> dIMP + H+ + Diphosphate  (cytoplasm)
   Genes: rdgB [b2954]

98. 5'-nucleotidase (dIMP) (NTD12)
   dIMP + H2O -> Phosphate + Deoxyinosine  (cytoplasm)
   Genes: yfbR [b2291] or umpG [b2744]

99. Nucleoside triphosphate pyrophosphorylase (datp) (NTPP5), EC 3.6.1.19, 3.6.1.9
   H2O + dATP -> dAMP + H+ + Diphosphate  (cytoplasm)
   Genes: mazG [b2781] or nudB [b1865]

100. deoxyadenylate kinase (DADK), EC 2.7.4.11, 2.7.4.13, 2.7.4.3
   dAMP + ATP -> ADP + dADP  (cytoplasm)
   Genes: adk [b0474]

101. DADK_reverse
   ADP + dADP -> dAMP + ATP  (cytoplasm)
   Genes: adk [b0474]

102. 5'-nucleotidase (dAMP) (NTD6), EC 3.1.3.5, 3.1.3.89
   H2O + dAMP -> Phosphate + Deoxyadenosine  (cytoplasm)
   Genes: yfbR [b2291] or umpG [b2744]

103. NDPK8_reverse
   ADP + dATP -> dADP + ATP  (cytoplasm)
   Genes: adk [b0474] or ndk [b2518]

104. ribonucleoside-diphosphate reductase (GDP) (RNDR2), EC 1.17.4.1
   GDP + Reduced thioredoxin -> H2O + Oxidized thioredoxin + dGDP  (cytoplasm)
   Genes: ((nrdA [b2234] and nrdB [b2235]) and trxA [b3781]) or ((nrdA [b2234] and nrdB [b2235]) and trxC [b2582])

105. nucleoside-diphosphate kinase (ATP:dGDP) (NDPK5), EC 2.7.4.6
   ATP + dGDP -> ADP + dGTP  (cytoplasm)
   Genes: adk [b0474] or ndk [b2518]

106. Nucleoside triphosphate pyrophosphorylase (dgtp) (NTPP1), EC 3.6.1.-, 3.6.1.19, 3.6.1.9
   H2O + dGTP -> H+ + Diphosphate + dGMP  (cytoplasm)
   Genes: mutT [b0099] or mazG [b2781]

107. deoxyguanylate kinase (dGMP:ATP) (DGK1), EC 2.7.4.12, 2.7.4.13, 2.7.4.8
   ATP + dGMP -> dGDP + ADP  (cytoplasm)
   Genes: gmk [b3648]

108. DGK1_reverse
   ADP + dGDP -> ATP + dGMP  (cytoplasm)
   Genes: gmk [b3648]

109. 5'-nucleotidase (dGMP) (NTD8), EC 3.1.3.5, 3.1.3.89
   H2O + dGMP -> Deoxyguanosine + Phosphate  (cytoplasm)
   Genes: yfbR [b2291] or umpG [b2744]

110. Nucleoside triphosphate tripolyhydrolase (NTPTP1), EC 3.1.5.1
   H2O + dGTP -> Inorganic triphosphate + Deoxyguanosine  (cytoplasm)
   Genes: dgt [b0160]

111. NDPK5_reverse
   ADP + dGTP -> ATP + dGDP  (cytoplasm)
   Genes: adk [b0474] or ndk [b2518]

112. ADK1_reverse
   2 ADP -> AMP + ATP  (cytoplasm)
   Genes: adk [b0474]

113. ADK3_reverse
   GDP + ADP -> AMP + GTP  (cytoplasm)
   Genes: adk [b0474]

114. GK1_reverse
   GDP + ADP -> ATP + GMP  (cytoplasm)
   Genes: gmk [b3648]

115. NDPK1_reverse
   GTP + ADP -> GDP + ATP  (cytoplasm)
   Genes: adk [b0474] or ndk [b2518]

116. UMPK_reverse
   UDP + ADP -> UMP + ATP  (cytoplasm)
   Genes: cmk [b0910] or pyrH [b0171]

117. udp_to_dump_aerobic
   Reduced thioredoxin + UDP + ATP -> dUMP + ADP + H+ + Oxidized thioredoxin + Diphosphate  (cytoplasm)

Genes: add, adeD, adk, cyaA, apt, amn, apaH, lysU, codA, cdd, udk, cmk, gmk, tmk, preA, preT, tdk, deoA, deoD, gsk, gpt, hpt, ndk, yfbR, umpG, yjjG, hscC, rsgA, yjjX, mutT, mazG, rdgB, nudI, nudG, nudB, dgt, dosP, xapA, udp, nrdA, nrdB, trxC, trxA, thyA, pyrH, upp